Terpenoid backbone biosynthesis in an organism or community that the file does not name
Subsystem of SRR9205599.asm1 (Gibbons-Lab/2021_microbiome_course_data), a genome-scale metabolic model of an organism or community that the file does not name. It holds 5 reactions and 4 genes.
The model file names no subsystems; reactions are grouped by the subsystem or pathway that their identifiers have in BiGG, VMH, KEGG or MetaCyc, so a group may be only a fragment of its pathway.

1. Geranylgeranyltranstransferase, EC 2.5.1.81
   Geranylgeranyl diphosphate + Isopentenyl diphosphate => All trans Pentaprenyl diphosphate + Diphosphate  (cytosol)
   Genes: k141_118_11 or k141_99_5

2. Trans pentaprenyltranstransferase, EC 2.5.1.-
   Isopentenyl diphosphate + All trans Pentaprenyl diphosphate => All trans Hexaprenyl diphosphate + Diphosphate  (cytosol)
   Genes: k141_118_11

3. 2C-methyl-D-erythritol 2,4 cyclodiphosphate dehydratase
   2-C-methyl-D-erythritol 2,4-cyclodiphosphate + NADPH => 1-hydroxy-2-methyl-2-(E)-butenyl 4-diphosphate + H2O + NADP+  (cytosol)
   Genes: k141_33_34

4. MVNOR
   CoA + (R)-mevalonate + NAD+ => 3 H+ + Hydroxymethylglutaryl CoA + NADH  (cytosol)

5. Hydroxymethylglutaryl-CoA lyase, EC 4.1.3.4
   Hydroxymethylglutaryl CoA => Acetoacetate + Acetyl-CoA  (cytosol)
   Genes: k141_39_84

Genes: k141_118_11, k141_99_5, k141_39_84, k141_33_34